AGORA2 Salmonella enterica subsp enterica serovar Typhi str Ty2: ROS detoxification
Organism: Salmonella enterica subsp enterica serovar Typhi str Ty2
3 reactions and 9 genes.

1. Superoxide Dismutase, EC 1.15.1.1
   2 H+ + 2 superoxide → Hydrogen peroxide + O2  (cytosol)
   Genes: T_RS18100 or (T_RS06630 or WP_000007299.1) or T_RS06675 or WP_000122632.1

2. hydrogen peroxide reductase (thioredoxin), EC 1.11.1.7
   Hydrogen peroxide + Reduced thioredoxin → 2 H2O + Oxidized thioredoxin  (cytosol)
   Genes: T_RS17170

3. Hydrogen-Peroxide:Hydrogen-Peroxide Oxidoreductase Ec:1.11.1.6
   2 Hydrogen peroxide → 2 H2O + O2  (cytosol)
   Genes: (WP_000019093.1 or T_RS17835 or T_RS06125) or (T_RS17835 or T_RS06125 or WP_000019093.1)

Genes: T_RS18100, T_RS06630, WP_000007299.1, T_RS06675, WP_000122632.1, T_RS17170, WP_000019093.1, T_RS17835, T_RS06125